One subsystem of Model Exported from COBRA Toolbox (llvdrhau/Alquimia_Biorefinery_design_and_optimisation), a genome-scale metabolic model of an organism or community that the file does not name: 1186 reactions and 685 genes (part 8 of 8).

- D-Glucose [extracellular] + H+ [extracellular] -> D-Glucose [cytoplasma] + H+ [cytoplasma]. D-glucose transport in via proton symport, encoded by Propionibacterium_acnes_6609.CDS.1300.
- H2O [cytoplasma] + ATP [cytoplasma] + Vitamin B12r [extracellular] -> ADP [cytoplasma] + Phosphate [cytoplasma] + H+ [cytoplasma] + Vitamin B12r [cytoplasma]. Cobalamin uptake in via ABC transport (EC 3.6.3.33), no gene assigned.
- O2 + 2 Isobutyryl-CoA -> 2 H2O + 2 Methacrylyl-CoA in the cytoplasma. 2-Methylpropanoyl-CoA:oxygen 2,3-oxidoreductase (EC 1.3.99.2), encoded by Propionibacterium_acnes_6609.CDS.2369.
- L-Fucose <-> L-Fuculose in the cytoplasma. L-Fucose ketol-isomerase (EC 5.3.1.25, 5.3.1.3), encoded by Propionibacterium_acnes_6609.CDS.655 or Propionibacterium_acnes_6609.CDS.656.
- H2O [cytoplasma] + ATP [cytoplasma] + L-Cysteine [extracellular] -> ADP [cytoplasma] + Phosphate [cytoplasma] + H+ [cytoplasma] + L-Cysteine [cytoplasma]. Cysteine uptake (EC 3.6.3.21), encoded by Transporters_added_without_gene_assignment.
- NAD + Dihydrolipoamide <-> NADH + H+ + (1) cpd00213[c0] + (1) cpd00339[c0] <-> (1) cpd00067[c0] + (1) cpd01454[c0] + (1) cpd00567[c0] in the cytoplasma. Dihydrolipoamide:NAD+ oxidoreductase (EC 1.8.1.4), encoded by Propionibacterium_acnes_6609.CDS.1851 or Propionibacterium_acnes_6609.CDS.2118 or Propionibacterium_acnes_6609.CDS.1313.
- ATP + Phosphate + H+ -> ADP + PPi in the cytoplasma. polyphosphate kinase (EC 2.7.4.1), encoded by Propionibacterium_acnes_6609.CDS.362 or Propionibacterium_acnes_6609.CDS.1272.
- NADH + H+ + Ubiquinone-8 -> NAD + Ubiquinol-8 in the cytoplasma. NADH dehydrogenase (ubiquinone-8 ) (EC 1.6.5.2, 1.6.5.3, 1.6.5.9), encoded by Propionibacterium_acnes_6609.CDS.163.
- NADPH + H+ + Ubiquinone-8 -> NADP + Ubiquinol-8 in the cytoplasma. NADPH Quinone Reductase (Ubiquinone-8) (EC 1.6.5.2, 1.6.99.6), encoded by Propionibacterium_acnes_6609.CDS.163 or Propionibacterium_acnes_6609.CDS.2350.
- NADH [cytoplasma] + 3 H+ [cytoplasma] + Ubiquinone-8 [cytoplasma] -> NAD [cytoplasma] + 2 H+ [extracellular] + Ubiquinol-8 [cytoplasma]. NADH dehydrogenase (ubiquinone-8 & 3.5 protons) (EC 1.6.5.3), encoded by Propionibacterium_acnes_6609.CDS.2062 and Propionibacterium_acnes_6609.CDS.2061 and Propionibacterium_acnes_6609.CDS.2063 and Propionibacterium_acnes_6609.CDS.2059 and Propionibacterium_acnes_6609.CDS.2068 and Propionibacterium_acnes_6609.CDS.2065 and (Propionibacterium_acnes_6609.CDS.2071 or Propionibacterium_acnes_6609.CDS.2039) and (Propionibacterium_acnes_6609.CDS.2064 or Propionibacterium_acnes_6609.CDS.2037) and Propionibacterium_acnes_6609.CDS.2060 and Propionibacterium_acnes_6609.CDS.2067 and Propionibacterium_acnes_6609.CDS.2066 and (Propionibacterium_acnes_6609.CDS.2070 or Propionibacterium_acnes_6609.CDS.2038) and Propionibacterium_acnes_6609.CDS.2072 and (Propionibacterium_acnes_6609.CDS.296 or Propionibacterium_acnes_6609.CDS.2069).
- ADP [cytoplasma] + Phosphate [cytoplasma] + 4 H+ [extracellular] <-> H2O [cytoplasma] + ATP [cytoplasma] + 3 H+ [cytoplasma]. ATP synthase (four protons for one ATP) (EC 3.6.3.14, 7.1.2.2), encoded by Propionibacterium_acnes_6609.CDS.1325 and Propionibacterium_acnes_6609.CDS.1326 and Propionibacterium_acnes_6609.CDS.1327 and Propionibacterium_acnes_6609.CDS.1328 and Propionibacterium_acnes_6609.CDS.1329 and Propionibacterium_acnes_6609.CDS.1330 and Propionibacterium_acnes_6609.CDS.1331 and Propionibacterium_acnes_6609.CDS.1333.
- FADH2 + Ubiquinone-8 -> FAD + Ubiquinol-8 in the cytoplasma. succinate dehyrdogenase, encoded by (Propionibacterium_acnes_6609.CDS.1550 or Propionibacterium_acnes_6609.CDS.1023) and (Propionibacterium_acnes_6609.CDS.1022 or Propionibacterium_acnes_6609.CDS.393 or Propionibacterium_acnes_6609.CDS.1551 or Propionibacterium_acnes_6609.CDS.394 or Propionibacterium_acnes_6609.CDS.392).
- 0.5 O2 [cytoplasma] + 6 H+ [cytoplasma] + 2 Cytochrome c2+ [cytoplasma] -> H2O [cytoplasma] + 4 H+ [extracellular] + 2 Cytochrome c3+ [cytoplasma]. cytochrome-c oxidase (H+/e- = 2) (EC 1.9.3.1), encoded by Propionibacterium_acnes_6609.CDS.1678 and Propionibacterium_acnes_6609.CDS.1680 and Propionibacterium_acnes_6609.CDS.758 and Propionibacterium_acnes_6609.CDS.759 and Propionibacterium_acnes_6609.CDS.760 and Propionibacterium_acnes_6609.CDS.768 and Propionibacterium_acnes_6609.CDS.769 and Propionibacterium_acnes_6609.CDS.770 and Propionibacterium_acnes_6609.CDS.771.
- NADH + Oxidized azurin -> FAD + H+ + Reduced azurin in the cytoplasma. Azurin regeneration, encoded by Open_problem.
- NAD + NADPH -> NADH + NADP in the cytoplasma. NADPH:NAD+ oxidoreductase (B-specific) (EC 1.6.1.1, 1.6.1.2, 1.6.1.3), encoded by Propionibacterium_acnes_6609.CDS.674 and Propionibacterium_acnes_6609.CDS.675.
- NADH [cytoplasma] + NADP [cytoplasma] + 2 H+ [extracellular] -> NAD [cytoplasma] + NADPH [cytoplasma] + 2 H+ [cytoplasma]. NAD(P) transhydrogenase (EC 1.6.1.1), encoded by Propionibacterium_acnes_6609.CDS.675 and Propionibacterium_acnes_6609.CDS.674.
- H2O + 4-Imidazolone-5-propanoate -> N-Formimino-L-glutamate in the cytoplasma. 4-imidazolone-5-propanoate amidohydrolase (EC 3.5.2.7), encoded by Propionibacterium_acnes_6609.CDS.2316.
- H2O + N-Formimino-L-glutamate <-> NH3 + N-Formyl-L-glutamate in the cytoplasma. N-Formimino-L-glutamate iminohydrolase (EC 3.5.3.13), encoded by Propionibacterium_acnes_6609.CDS.2315.
- H2O + L-histidinol-phosphate -> Phosphate + H+ + L-Histidinol in the cytoplasma. L-Histidinol-phosphate phosphohydrolase (EC 3.1.3.15), encoded by Propionibacterium_acnes_6609.CDS.1360.
- NAD + L-Histidinol <-> NADH + H+ + L-Histidinal in the cytoplasma. L-Histidinol:NAD+ oxidoreductase (EC 1.1.1.23), encoded by Propionibacterium_acnes_6609.CDS.1237.
- H2O + NAD + L-Histidinal -> NADH + 2 H+ + L-Histidine in the cytoplasma. L-Histidinal:NAD+ oxidoreductase (EC 1.1.1.23), encoded by Propionibacterium_acnes_6609.CDS.1237.
- NADPH + H+ + ALCTT <-> NADP + 2,3-Dihydroxy-isovalerate in the cytoplasma. 2,3-Dihydroxy-3-methylbutanoate:NADP+ oxidoreductase (isomerizing) (EC 1.1.1.86), encoded by Propionibacterium_acnes_6609.CDS.1481.
- NAD + 3-Isopropylmalate <-> NADH + H+ + 2-isopropyl-3-oxosuccinate in the cytoplasma. 3-Isopropylmalate:NAD+ oxidoreductase (EC 1.1.1.85), encoded by Propionibacterium_acnes_6609.CDS.1479 or Propionibacterium_acnes_6609.CDS.1478.
- H+ + 2-isopropyl-3-oxosuccinate -> CO2 + 4MOP in the cytoplasma. 2-Oxo-4-methyl-3-carboxypentanoate decarboxylation, spontaneous (no gene).
- D-Citramalate <-> H2O + Citraconate in the cytoplasma. (R)-2-Methylmalate hydro-lyase (EC 4.2.1.35), encoded by Propionibacterium_acnes_6609.CDS.1470 and Propionibacterium_acnes_6609.CDS.1471 and Propionibacterium_acnes_6609.CDS.1472.
- H2O + Citraconate <-> D-erythro-3-Methylmalate in the cytoplasma. rxn02751, encoded by Propionibacterium_acnes_6609.CDS.1470 and Propionibacterium_acnes_6609.CDS.1471 and Propionibacterium_acnes_6609.CDS.1472.
- NADH + CO2 + 2-Oxobutyrate <-> NAD + D-erythro-3-Methylmalate in the cytoplasma. rxn00735 (EC 1.1.1.85), encoded by Propionibacterium_acnes_6609.CDS.1479 or Propionibacterium_acnes_6609.CDS.1478.
- H2O + phosphoserine -> Phosphate + L-Serine + H+ in the cytoplasma. L-O-Phosphoserine phosphohydrolase (EC 3.1.3.3), encoded by Propionibacterium_acnes_6609.CDS.2192.
- H2O + 4-(Phosphonooxy)-threonine -> Phosphate + H+ + 4-Hydroxy-L-threonine in the cytoplasma. O-Phospho-4-hydroxy-L-threonine phospho-lyase (adding water) (EC 4.2.3.1), encoded by Propionibacterium_acnes_6609.CDS.1344.
- NAD + Pretyrosine -> NADH + CO2 + L-Tyrosine in the cytoplasma. L-arogenate:NAD+ oxidoreductase (EC 1.3.1.43, 1.3.1.79), encoded by Propionibacterium_acnes_6609.CDS.1295.
- NADP + Pretyrosine -> NADPH + CO2 + L-Tyrosine in the cytoplasma. L-arogenate:NAD+ oxidoreductase (EC 1.3.1.78, 1.3.1.79), encoded by Propionibacterium_acnes_6609.CDS.1295.
- N-5-phosphoribosyl-anthranilate <-> 1-(2-carboxyphenylamino)-1-deoxyribulose 5-phosphate in the cytoplasma. N-(5-Phospho-beta-D-ribosyl)anthranilate ketol-isomerase (EC 5.3.1.24), encoded by Propionibacterium_acnes_6609.CDS.1214.
- H+ + 1-(2-carboxyphenylamino)-1-deoxyribulose 5-phosphate -> H2O + CO2 + Indoleglycerol phosphate in the cytoplasma. 1-(2-Carboxyphenylamino)-1-deoxy-D-ribulose-5-phosphate (EC 4.1.1.48), encoded by Propionibacterium_acnes_6609.CDS.1214.
- H+ [extracellular] + 1,2-Propanediol [extracellular] <-> H+ [cytoplasma] + 1,2-Propanediol [cytoplasma]. Propane-1,2-diol transport via proton symport, encoded by Propionibacterium_acnes_6609.CDS.2470.
- H2O [cytoplasma] + ATP [cytoplasma] + L-Glutamate [extracellular] -> ADP [cytoplasma] + Phosphate [cytoplasma] + L-Glutamate [cytoplasma] + H+ [cytoplasma]. L-Glutamate-ABC transport (EC 3.6.3.21), encoded by Transporters_added_without_gene_assignment.
- H2O [cytoplasma] + ATP [cytoplasma] + L-Histidine [extracellular] -> ADP [cytoplasma] + Phosphate [cytoplasma] + H+ [cytoplasma] + L-Histidine [cytoplasma]. L-Histidine-ABC transport (EC 3.6.3.21), encoded by Transporters_added_without_gene_assignment.
- H+ [extracellular] + L-Isoleucine [extracellular] <-> H+ [cytoplasma] + L-Isoleucine [cytoplasma]. Branched chain amino acid:H+ symporter (Isoleucine), encoded by Propionibacterium_acnes_6609.CDS.2161.
- H+ [extracellular] + L-Valine [extracellular] <-> H+ [cytoplasma] + L-Valine [cytoplasma]. L-valine transport in via proton symport, encoded by Propionibacterium_acnes_6609.CDS.2161.
- 2 5-Aminolevulinate -> 2 H2O + H+ + Porphobilinogen in the cytoplasma. 5-Aminolevulinate hydro-lyase(adding 5-aminolevulinate and (EC 4.2.1.24), encoded by Propionibacterium_acnes_6609.CDS.322.
- H2O + 4 Porphobilinogen -> 4 NH3 + Hydroxymethylbilane in the cytoplasma. Porphobilinogen ammonia-lyase (polymerizing) (EC 2.5.1.61, 4.3.1.8), encoded by Propionibacterium_acnes_6609.CDS.324.
- Hydroxymethylbilane <-> H2O + UroporphyrinogenIII in the cytoplasma. Hydroxymethylbilane hydro-lyase(cyclizing) (EC 4.2.1.75), encoded by Propionibacterium_acnes_6609.CDS.342 or Propionibacterium_acnes_6609.CDS.323.
- 4 H+ + UroporphyrinogenIII <-> 4 CO2 + CoproporphyrinogenIII in the cytoplasma. Uroporphyrinogen-III carboxy-lyase (EC 4.1.1.37), encoded by Propionibacterium_acnes_6609.CDS.326.
- H2O + Isobutyryl-CoA -> CoA + H+ + Isobutyrate in the cytoplasma. Presumed promiscuous thiohydrolase, encoded by Open_problem.
- H+ [cytoplasma] + Isobutyrate [cytoplasma] <-> H+ [extracellular] + Isobutyrate [extracellular]. alpha-keto acid transport, encoded by Transporters_added_without_gene_assignment.
- H2O + 2-Methylbutyryl-CoA -> CoA + H+ + 2-Methylbutyrate in the cytoplasma. Presumed promiscuous thiohydrolase, encoded by Open_problem.
- H+ [cytoplasma] + 2-Methylbutyrate [cytoplasma] <-> H+ [extracellular] + 2-Methylbutyrate [extracellular]. alpha-keto acid transport, encoded by Transporters_added_without_gene_assignment.
- H2O + Isovaleryl-CoA -> CoA + H+ + #N/A in the cytoplasma. Presumed promiscuous thiohydrolase, encoded by Open_problem.
- H+ [cytoplasma] + #N/A [cytoplasma] <-> H+ [extracellular] + #N/A [extracellular]. alpha-keto acid transport, encoded by Transporters_added_without_gene_assignment.
- Isobutyl alcohol [cytoplasma] <-> Isobutyl alcohol [extracellular]. alcohol dehydrogenase activity, encoded by Transporters_added_without_gene_assignment.
- 2-methyl-1-butanol [cytoplasma] <-> 2-methyl-1-butanol [extracellular]. alcohol dehydrogenase activity, encoded by Transporters_added_without_gene_assignment.
- Isoamyl alcohol [cytoplasma] <-> Isoamyl alcohol [extracellular]. alcohol dehydrogenase activity, encoded by Transporters_added_without_gene_assignment.
- MTTL [extracellular] <-> MTTL [cytoplasma]. Methanethiol Transport, encoded by Transporters_added_without_gene_assignment.
- H+ [cytoplasma] + alpha-D-hydroxy-ketomethiobutyric acid [cytoplasma] <-> H+ [extracellular] + alpha-D-hydroxy-ketomethiobutyric acid [extracellular]. alpha-hydroxy acid transport (H+ assumed), encoded by Transporters_added_without_gene_assignment.
- H+ [cytoplasma] + HPL [cytoplasma] <-> H+ [extracellular] + HPL [extracellular]. alpha-hydroxy acid transport (H+ assumed), encoded by Transporters_added_without_gene_assignment.
- H+ [cytoplasma] + PLCT [cytoplasma] <-> H+ [extracellular] + PLCT [extracellular]. alpha-hydroxy acid transport (H+ assumed), encoded by Transporters_added_without_gene_assignment.
- H+ [cytoplasma] + Indolelactate [cytoplasma] <-> H+ [extracellular] + Indolelactate [extracellular]. alpha-hydroxy acid transport (H+ assumed), encoded by Transporters_added_without_gene_assignment.
- Amylose <-> Glycogen in the cytoplasma. 1,4-alpha-glucan branching enzyme (EC 2.4.1.18), encoded by Propionibacterium_acnes_6609.CDS.1194.
- Phosphate + H+ + Glycogen <-> Glucose-1-phosphate + glycogen(n-1) in the cytoplasma. cpd00155 phosphorylase, encoded by Propionibacterium_acnes_6609.CDS.84.
- ATP + Glucose-1-phosphate -> PPi + ADPglucose in the cytoplasma. ATP:alpha-D-glucose-1-phosphate adenyltransferase (EC 2.7.7.27), encoded by Propionibacterium_acnes_6609.CDS.689.
- H+ [extracellular] + Glucose-1-phosphate [extracellular] <-> H+ [cytoplasma] + Glucose-1-phosphate [cytoplasma]. D-Glucose 1-phosphate transport via proton symport, encoded by Transporters_added_without_gene_assignment.
- H+ [extracellular] + Acetoacetate [extracellular] <-> H+ [cytoplasma] + Acetoacetate [cytoplasma]. acetoacetate transport via proton symport, encoded by Transporters_added_without_gene_assignment.
- ATP + CoA + H+ + Acetoacetate -> PPi + AMP + Acetoacetyl-CoA in the cytoplasma. Acetoacetate:CoA ligase (AMP-forming) (EC 6.2.1.16), encoded by Propionibacterium_acnes_6609.CDS.1754 or Propionibacterium_acnes_6609.CDS.1383 or Propionibacterium_acnes_6609.CDS.2391 or Propionibacterium_acnes_6609.CDS.1854.
- H+ [extracellular] + Ribitol [extracellular] <-> H+ [cytoplasma] + Ribitol [cytoplasma]. Adonitol transport in via proton symport, encoded by Transporters_added_without_gene_assignment.
- NAD + Ribitol <-> NADH + H+ + D-Ribulose in the cytoplasma. Ribitol:NAD+ 2-oxidoreductase (EC 1.1.1.56), encoded by Propionibacterium_acnes_6609.CDS.369.
- NADP + D-Lyxitol <-> NADPH + H+ + D-Ribulose in the cytoplasma. D-arabinitol:NADP+ oxidoreductase (EC 1.1.1.287), encoded by Propionibacterium_acnes_6609.CDS.369.
- D-Arabinose <-> D-Ribulose in the cytoplasma. D-Arabinose ketol-isomerase (EC 5.3.1.3), encoded by Propionibacterium_acnes_6609.CDS.655.
- H+ [extracellular] + 2-Hydroxybutyrate [extracellular] <-> H+ [cytoplasma] + 2-Hydroxybutyrate [cytoplasma]. 2-Hydroxybutanoic acid transport via proton symport, encoded by Transporters_added_without_gene_assignment.
- H+ [extracellular] + 2-Oxobutyrate [extracellular] <-> H+ [cytoplasma] + 2-Oxobutyrate [cytoplasma]. 2-Oxobutanoate transport via proton symport, encoded by Transporters_added_without_gene_assignment.
- NAD + CoA + 2-Oxobutyrate -> NADH + CO2 + Propionyl-CoA in the cytoplasma. 2-Oxobutanoate dehydrogenase, cytosolic (EC 1.2.1.M8), encoded by Propionibacterium_acnes_6609.CDS.1064 and Propionibacterium_acnes_6609.CDS.750 and (Propionibacterium_acnes_6609.CDS.1851 or Propionibacterium_acnes_6609.CDS.2118 or Propionibacterium_acnes_6609.CDS.1313).
- H+ [extracellular] + alpha-Methyl-D-glucoside [extracellular] <-> H+ [cytoplasma] + alpha-Methyl-D-glucoside [cytoplasma]. alpha-Methyl-D-glucoside transport via proton symport, encoded by Transporters_added_without_gene_assignment.
- H+ [extracellular] + Amygdalin [extracellular] <-> H+ [cytoplasma] + Amygdalin [cytoplasma]. Amygdalin transport in via proton symport, encoded by Transporters_added_without_gene_assignment.
- H+ [extracellular] + Methyl beta-D-galactoside [extracellular] <-> H+ [cytoplasma] + Methyl beta-D-galactoside [cytoplasma]. Methyl beta-D-galactoside transport in via proton symport, encoded by Transporters_added_without_gene_assignment.
- H+ [extracellular] + D-Arabinose [extracellular] <-> H+ [cytoplasma] + D-Arabinose [cytoplasma]. D-Arabinose transport via proton symport, encoded by Transporters_added_without_gene_assignment.
- ATP + D-Arabinose <-> ADP + D-Arabinose5-phosphate in the cytoplasma. ATP:D-arabinose 5-phosphotransferase (EC 2.7.1.54), encoded by Propionibacterium_acnes_6609.CDS.655.
- H+ [extracellular] + D-Lyxitol [extracellular] <-> H+ [cytoplasma] + D-Lyxitol [cytoplasma]. D-Arabitol transport via proton symport, encoded by Transporters_added_without_gene_assignment.
- H+ [extracellular] + Dextrin [extracellular] <-> H+ [cytoplasma] + Dextrin [cytoplasma]. Dextrin transport in via proton symport, encoded by Transporters_added_without_gene_assignment.
- CMP [extracellular] + H+ [extracellular] <-> CMP [cytoplasma] + H+ [cytoplasma]. CMP transport in/out via proton symport, encoded by Transporters_added_without_gene_assignment.
- H+ [extracellular] + GLCN [extracellular] <-> H+ [cytoplasma] + GLCN [cytoplasma]. D-gluconate transport via proton symport, encoded by Transporters_added_without_gene_assignment.
- H+ [extracellular] + Glycerone [extracellular] <-> H+ [cytoplasma] + Glycerone [cytoplasma]. Glycerone transport via proton symport, encoded by Transporters_added_without_gene_assignment.
- H+ [extracellular] + Melezitose [extracellular] <-> H+ [cytoplasma] + Melezitose [cytoplasma]. Melezitose transport via proton symport, encoded by Transporters_added_without_gene_assignment.
- H+ [extracellular] + D-Psicose [extracellular] <-> H+ [cytoplasma] + D-Psicose [cytoplasma]. D-Psicose transport in via proton symport, encoded by Transporters_added_without_gene_assignment.
- H+ [extracellular] + Melitose [extracellular] <-> H+ [cytoplasma] + Melitose [cytoplasma]. Raffinose transport in via proton symport, encoded by Transporters_added_without_gene_assignment.
- H2O + Melitose -> Sucrose + Galactose in the cytoplasma. Raffinose galactohydrolase (EC 3.2.1.22), encoded by Propionibacterium_acnes_6609.CDS.2198.
- H2O + Sucrose -> D-Glucose + D-Fructose in the cytoplasma. alpha-D-Glucoside glucohydrolase (EC 3.2.1.10, 3.2.1.20, 3.2.1.48), encoded by Propionibacterium_acnes_6609.CDS.1752.
- NAD + Sorbitol <-> NADH + H+ + D-Fructose in the cytoplasma. D-Glucitol:NAD+ 2-oxidoreductase (EC 1.1.1.124, 1.1.1.138, 1.1.1.14), encoded by Propionibacterium_acnes_6609.CDS.985.
- H+ [extracellular] + D-Tagatose [extracellular] <-> H+ [cytoplasma] + D-Tagatose [cytoplasma]. D-Tagatose transport in via proton symport, encoded by Transporters_added_without_gene_assignment.
- H+ [extracellular] + Phycite [extracellular] <-> H+ [cytoplasma] + Phycite [cytoplasma]. Erythritol transport via proton symport, encoded by Transporters_added_without_gene_assignment.
- H+ [extracellular] + Lactulose [extracellular] <-> H+ [cytoplasma] + Lactulose [cytoplasma]. Lactulose transport in via proton symport, encoded by Transporters_added_without_gene_assignment.
- L-Lyxitol [extracellular] <-> L-Lyxitol [cytoplasma]. L-arabinitol transport via passive diffusion, encoded by Transporters_added_without_gene_assignment.
- H+ [extracellular] + L-Lyxose [extracellular] <-> H+ [cytoplasma] + L-Lyxose [cytoplasma]. L-Lyxose transport in via proton symport, encoded by Transporters_added_without_gene_assignment.
- H+ [extracellular] + L-Rhamnose [extracellular] <-> H+ [cytoplasma] + L-Rhamnose [cytoplasma]. L-rhamnose transport via proton symport, encoded by Transporters_added_without_gene_assignment.
- H+ [extracellular] + L-Sorbose [extracellular] <-> H+ [cytoplasma] + L-Sorbose [cytoplasma]. L-Sorbose transport via proton symport, encoded by Transporters_added_without_gene_assignment.
- NADP + Sorbitol <-> NADPH + H+ + L-Sorbose in the cytoplasma. D-glucitol:NADP+ oxidoreductase (EC 1.1.1.289), encoded by Propionibacterium_acnes_6609.CDS.369.
- 3 H+ [extracellular] + 3-Oxalomalate [extracellular] <-> 3 H+ [cytoplasma] + 3-Oxalomalate [cytoplasma]. 3-Oxalomalate transport via proton symport, encoded by Transporters_added_without_gene_assignment.
- H+ [extracellular] + Palatinose [extracellular] <-> H+ [cytoplasma] + Palatinose [cytoplasma]. Palatinose transport in via proton symport, encoded by Transporters_added_without_gene_assignment.
- H+ [cytoplasma] + Phenethylamine [extracellular] <-> H+ [extracellular] + Phenethylamine [cytoplasma]. Phenethylamine transport via proton antiport, encoded by Transporters_added_without_gene_assignment.
- H+ [extracellular] + Stachyose [extracellular] <-> H+ [cytoplasma] + Stachyose [cytoplasma]. Stachyose transport in via proton symport, encoded by Transporters_added_without_gene_assignment.
- H2O + Stachyose -> Galactose + Melitose in the cytoplasma. a-galactosidase (stachyose) (EC 3.2.1.22), encoded by Propionibacterium_acnes_6609.CDS.2198.
- H+ [extracellular] + Xylitol [extracellular] <-> H+ [cytoplasma] + Xylitol [cytoplasma]. Xylitol transport via proton symport, encoded by Transporters_added_without_gene_assignment.
- NAD + Xylitol <-> NADH + H+ + D-Lyxulose in the cytoplasma. Xylitol:NAD+ 2-oxidoreductase (D-xylulose-forming) (EC 1.1.1.9), encoded by Propionibacterium_acnes_6609.CDS.369.
- NADP + Xylitol <-> NADPH + H+ + L-Lyxulose in the cytoplasma. Xylitol:NADP+ 4-oxidoreductase (L-xylulose-forming) (EC 1.1.1.10), encoded by Propionibacterium_acnes_6609.CDS.369.
- H+ [extracellular] + 2-Oxovalerate [extracellular] <-> H+ [cytoplasma] + 2-Oxovalerate [cytoplasma]. 2-Oxopentanoic acid transport via proton symport, encoded by Transporters_added_without_gene_assignment.
- H+ [extracellular] + D-Allose [extracellular] <-> H+ [cytoplasma] + D-Allose [cytoplasma]. D-Allose transport via proton symport, encoded by Transporters_added_without_gene_assignment.
- H+ [extracellular] + Epsilcapramine [extracellular] <-> H+ [cytoplasma] + Epsilcapramine [cytoplasma]. 6-Aminohexanoate transport via proton symport, encoded by Transporters_added_without_gene_assignment.
- H+ [cytoplasma] + Octopamine [extracellular] <-> H+ [extracellular] + Octopamine [cytoplasma]. 1-(4-Hydroxyphenyl)-2-aminoethanol transport via proton antiport, encoded by Transporters_added_without_gene_assignment.
- H+ [extracellular] + D-Galacturonate [extracellular] <-> H+ [cytoplasma] + D-Galacturonate [cytoplasma]. galacturonate transport in via proton symport (EC 2.A.1.14.-), encoded by Transporters_added_without_gene_assignment.
- D-Galacturonate <-> D-Tagaturonate in the cytoplasma. D-Galacturonate ketol-isomerase (EC 5.3.1.12), encoded by Propionibacterium_acnes_6609.CDS.2494.
- H+ [extracellular] + Glucuronate [extracellular] <-> H+ [cytoplasma] + Glucuronate [cytoplasma]. glucuronate transport in via proton symport (EC 2.A.1.14.-), encoded by Transporters_added_without_gene_assignment.
- H+ [extracellular] + Gentiobiose [extracellular] <-> H+ [cytoplasma] + Gentiobiose [cytoplasma]. Gentiobiose transport in via proton symport, encoded by Transporters_added_without_gene_assignment.
- H+ [extracellular] + Glycolate [extracellular] <-> H+ [cytoplasma] + Glycolate [cytoplasma]. Glycolate transport via proton symport, encoded by Transporters_added_without_gene_assignment.
- 2 H+ [extracellular] + meso-Tartrate [extracellular] <-> 2 H+ [cytoplasma] + meso-Tartrate [cytoplasma]. meso-Tartrate transport in via proton symport, encoded by Transporters_added_without_gene_assignment.
- H+ [extracellular] + Putrescine [extracellular] <-> H+ [cytoplasma] + Putrescine [cytoplasma]. Putrescine transport in via proton symport, encoded by Transporters_added_without_gene_assignment.
- H+ [extracellular] + sorbate [extracellular] <-> H+ [cytoplasma] + sorbate [cytoplasma]. sorbate transport via proton symport, encoded by Transporters_added_without_gene_assignment.
- H+ [extracellular] + Tween 20 [extracellular] <-> H+ [cytoplasma] + Tween 20 [cytoplasma]. Tween 20 transport via proton symport, encoded by Transporters_added_without_gene_assignment.
- H+ [extracellular] + Tyramine [extracellular] <-> H+ [cytoplasma] + Tyramine [cytoplasma]. Tyramine transport in via proton symport, encoded by Transporters_added_without_gene_assignment.
- H+ [extracellular] + 5-Dehydrogluconate [extracellular] <-> H+ [cytoplasma] + 5-Dehydrogluconate [cytoplasma]. 5-Dehydrogluconate coupled ion transport, encoded by Transporters_added_without_gene_assignment.
- H+ [extracellular] + #N/A [extracellular] <-> H+ [cytoplasma] + #N/A [cytoplasma]. Pectin coupled ion transport, encoded by Transporters_added_without_gene_assignment.
- H+ [extracellular] + beta-Methylglucoside [extracellular] <-> H+ [cytoplasma] + beta-Methylglucoside [cytoplasma]. beta-methyl-D-glucoside coupled ion transport, encoded by Transporters_added_without_gene_assignment.
- ATP + CoA + H+ + Adipate -> PPi + AMP + Adipyl-CoA in the cytoplasma. dicarboxylate acyl coa transferase (c6:0) (EC 6.2.1.-), encoded by Propionibacterium_acnes_6609.CDS.1890 and Propionibacterium_acnes_6609.CDS.1889.
- D-Allose 6-phosphate <-> Allulose 6-phosphate in the cytoplasma. Allose 6-phosphate isomerase (EC 5.3.1.-), encoded by Propionibacterium_acnes_6609.CDS.2488 or Propionibacterium_acnes_6609.CDS.1745.
- Tartrate -> H2O + Oxaloacetate in the cytoplasma. (R,R)-Tartrate hydro-lyase (EC 4.2.1.32), encoded by Propionibacterium_acnes_6609.CDS.2452.
- H+ [extracellular] + Sorbitol [extracellular] <-> H+ [cytoplasma] + Sorbitol [cytoplasma]. D-sorbitol transport in via proton symport, encoded by Transporters_added_without_gene_assignment.
- H2O + NAD -> AMP + Nicotinamide ribonucleotide in the cytoplasma. NAD+ phosphohydrolase (EC 3.6.1.22, 3.6.1.9), encoded by Propionibacterium_acnes_6609.CDS.1417.
- H2O + Nicotinamide ribonucleotide <-> Phosphate + H+ + N-Ribosylnicotinamide in the cytoplasma. Nicotinamide ribonucleotide phosphohydrolase (EC 3.1.3.5), encoded by Propionibacterium_acnes_6609.CDS.2238.
- H2O + ATP -> PPi + AMP in the cytoplasma. ATP pyrophosphohydrolase (EC 3.6.1.8), encoded by Propionibacterium_acnes_6609.CDS.581.
- H2O + GTP -> PPi + GMP in the cytoplasma. Guanosine 5'-triphosphate pyrophosphohydrolase (EC 3.6.1.19, 3.6.1.8), encoded by Propionibacterium_acnes_6609.CDS.581.
- H2O + GTP -> Phosphate + GDP + H+ in the cytoplasma. GTP phosphohydrolase (vesicle-releasing) (EC 3.6.1.15, 3.6.1.5, 3.6.5.1), encoded by Propionibacterium_acnes_6609.CDS.1801.
- H2O + Thiamin triphosphate -> Phosphate + TPP + H+ in the cytoplasma. Thiamin-triphosphate phosphohydrolase (EC 3.6.1.28), encoded by Propionibacterium_acnes_6609.CDS.1801.
- H2O + GDP -> Phosphate + H+ + GMP in the cytoplasma. GDP phosphohydrolase (EC 3.6.1.42, 3.6.1.5, 3.6.1.6), encoded by Propionibacterium_acnes_6609.CDS.1801.
- H2O + ADP -> Phosphate + AMP + H+ in the cytoplasma. ATP pyrophosphohydrolase (EC 3.6.1.5), encoded by Propionibacterium_acnes_6609.CDS.1801.
- H2O + UDP -> Phosphate + H+ + UMP in the cytoplasma. UDP diphosphohydrolase (EC 3.6.1.5, 3.6.1.6), encoded by Propionibacterium_acnes_6609.CDS.1801.
- (R)-10-Hydroxystearate <-> H2O + Oleate in the cytoplasma. (R)-10-Hydroxystearate 10-hydro-lyase (EC 4.2.1.53), encoded by Propionibacterium_acnes_6609.CDS.116.
- H2O [cytoplasma] + PPi [cytoplasma] -> 2 Phosphate [cytoplasma] + 2 H+ [extracellular]. Pyrophosphate-energized proton pump (EC 3.6.1.1), encoded by Propionibacterium_acnes_6609.CDS.3197.
- H+ + 3-keto-L-gulonate-6-phosphate -> CO2 + L-Xylulose 5-phosphate in the cytoplasma. 3-dehydro-L-gulonate-6-phosphate carboxy-lyase (EC 4.1.1.85), encoded by Propionibacterium_acnes_6609.CDS.944.
- Ethanol [extracellular] <-> Ethanol [cytoplasma]. ethanol reversible transport, encoded by Transporters_added_without_gene_assignment.
- H+ [extracellular] + Glutarate [extracellular] <-> H+ [cytoplasma] + Glutarate [cytoplasma]. glutarate transport via h+ symport, encoded by Transporters_added_without_gene_assignment.
- (R)-3-Hydroxybutanoyl-[acyl-carrier protein] <-> H2O + But-2-enoyl-[acyl-carrier protein] in the cytoplasma. (3R)-3-Hydroxybutanoyl-[acyl-carrier-protein] hydro-lyase (EC 4.2.1.58), encoded by Open_problem.
- NADH + H+ + But-2-enoyl-[acyl-carrier protein] -> NAD + Butyryl-ACP in the cytoplasma. Butyryl-[acyl-carrier protein]:malonyl-CoA (EC 1.3.1.9, 2.3.1.86), encoded by Propionibacterium_acnes_6609.CDS.1652.
- D-3-Hydroxyhexanoyl-[acp] <-> H2O + (2E)-Hexenoyl-[acp] in the cytoplasma. (3R)-3-Hydroxybutanoyl-[acyl-carrier-protein] hydro-lyase (EC 2.3.1.85, 2.3.1.86, 4.2.1.58), encoded by Open_problem.
- NADH + H+ + (2E)-Hexenoyl-[acp] -> NAD + Hexanoyl-ACP in the cytoplasma. Hexanoyl-[acyl-carrier protein]:malonyl-CoA (EC 1.3.1.9, 2.3.1.86), encoded by Propionibacterium_acnes_6609.CDS.1652.
- (R)-3-Hydroxyoctanoyl-[acyl-carrier protein] <-> H2O + (2E)-Octenoyl-[acp] in the cytoplasma. (3R)-3-Hydroxybutanoyl-[acyl-carrier-protein] hydro-lyase (EC 2.3.1.85, 2.3.1.86, 4.2.1.58), encoded by Open_problem.
- NADH + H+ + (2E)-Octenoyl-[acp] -> NAD + Octanoyl-ACP in the cytoplasma. Octanoyl-[acyl-carrier protein]:malonyl-CoA (EC 1.3.1.9, 2.3.1.86), encoded by Propionibacterium_acnes_6609.CDS.1652.
- (R)-3-Hydroxydecanoyl-[acyl-carrier protein] <-> H2O + (2E)-Decenoyl-[acp] in the cytoplasma. (3R)-3-Hydroxybutanoyl-[acyl-carrier-protein] hydro-lyase (EC 2.3.1.85, 2.3.1.86, 4.2.1.58), encoded by Open_problem.
- NADH + H+ + (2E)-Decenoyl-[acp] -> NAD + Decanoyl-ACP in the cytoplasma. Decanoyl-[acyl-carrier protein]:malonyl-CoA (EC 1.3.1.9, 2.3.1.86), encoded by Propionibacterium_acnes_6609.CDS.1652.
- D-3-Hydroxydodecanoyl-[acp] <-> H2O + (2E)-Dodecenoyl-[acp] in the cytoplasma. (3R)-3-Hydroxybutanoyl-[acyl-carrier-protein] hydro-lyase (EC 2.3.1.85, 2.3.1.86, 4.2.1.58), encoded by Open_problem.
- NADH + H+ + (2E)-Dodecenoyl-[acp] -> NAD + Dodecanoyl-ACP in the cytoplasma. Dodecanoyl-[acyl-carrier protein]:malonyl-CoA (EC 1.3.1.9, 2.3.1.86), encoded by Propionibacterium_acnes_6609.CDS.1652.
- Dodecanoyl-ACP + 1-dodecanoyl-sn-glycerol 3-phosphate -> ACP + 1,2-didodecanoyl-sn-glycerol 3-phosphate in the cytoplasma. 1-tetradecanoyl-sn-glycerol 3-phosphate O-acyltransferase (n-C12:0) (EC 2.3.1.51), encoded by Propionibacterium_acnes_6609.CDS.2394 or Propionibacterium_acnes_6609.CDS.1469 or Propionibacterium_acnes_6609.CDS.782.
- HMA <-> H2O + (2E)-Tetradecenoyl-[acp] in the cytoplasma. (3R)-3-Hydroxypalmitoyl-[acyl-carrier-protein] hydro-lyase (EC 2.3.1.85, 2.3.1.86, 4.2.1.59), encoded by Open_problem.
- NADH + H+ + (2E)-Tetradecenoyl-[acp] -> NAD + Myristoyl-ACP in the cytoplasma. Tetradecanoyl-[acyl-carrier protein]:malonyl-CoA (EC 1.3.1.9, 2.3.1.86), encoded by Propionibacterium_acnes_6609.CDS.1652.
- Myristoyl-ACP + 1-tetradecanoyl-sn-glycerol 3-phosphate -> ACP + 1,2-ditetradecanoyl-sn-glycerol 3-phosphate in the cytoplasma. 1-tetradecanoyl-sn-glycerol 3-phosphate O-acyltransferase (n-C14:0) (EC 2.3.1.51), encoded by Propionibacterium_acnes_6609.CDS.2394 or Propionibacterium_acnes_6609.CDS.1469 or Propionibacterium_acnes_6609.CDS.782.
- R-3-hydroxypalmitoyl-acyl-carrierprotein <-> H2O + (2E)-Hexadecenoyl-[acp] in the cytoplasma. (3R)-3-Hydroxypalmitoyl-[acyl-carrier-protein] hydro-lyase (EC 2.3.1.85, 2.3.1.86, 4.2.1.61), encoded by Open_problem.
- NADH + H+ + (2E)-Hexadecenoyl-[acp] -> NAD + hexadecanoyl-acp in the cytoplasma. Hexadecanoyl-[acyl-carrier protein]:malonyl-CoA (EC 1.3.1.9, 2.3.1.86), encoded by Propionibacterium_acnes_6609.CDS.1652.
- H+ [extracellular] + Pimelate [extracellular] -> H+ [cytoplasma] + Pimelate [cytoplasma]. Pimelate transport, encoded by Transporters_added_without_gene_assignment.
- ATP + CoA + H+ + Pimelate -> PPi + AMP + Pimeloyl-CoA in the cytoplasma. 6-Carboxyhyxanoate:CoA ligase (AMP-forming) (EC 6.2.1.14), encoded by Propionibacterium_acnes_6609.CDS.2005.
- CO [cytoplasma] <-> CO [extracellular]. CO transporter via diffusion, encoded by Transporters_added_without_gene_assignment.
- GABA [cytoplasma] -> GABA [extracellular]. rxn11326, encoded by Transporters_added_without_gene_assignment.
- NAD + CoA + |3-Hydroxypropanal| -> NADH + H+ + |3-Hydroxypropanoyl-CoA| in the cytoplasma. Propanal dehydrogenase, encoded by Propionibacterium_acnes_6609.CDS.1875.
- O2 + ALCTT -> CO2 + H+ + DTYL in the cytoplasma. Spontaneous diacetyl formation, spontaneous (no gene).
- H2O [cytoplasma] + ATP [cytoplasma] + D-Fructose [extracellular] -> ADP [cytoplasma] + Phosphate [cytoplasma] + H+ [cytoplasma] + D-Fructose [cytoplasma]. D-Fructose-ABC transport, encoded by (Propionibacterium_acnes_6609.CDS.18 and Propionibacterium_acnes_6609.CDS.19 and Propionibacterium_acnes_6609.CDS.29) or (Propionibacterium_acnes_6609.CDS.2094 and Propionibacterium_acnes_6609.CDS.2095 and Propionibacterium_acnes_6609.CDS.2096).
- H2O + NAD + 5-Oxopentanoate -> NADH + 2 H+ + Glutarate in the cytoplasma. glutarate-semialdehyde:NAD+ oxidoreductase (EC 1.2.1.20), no gene assigned.
- Mg [cytoplasma] <-> Mg [extracellular]. magnesium transport in/out via permease (no H+) (EC 1.A.35.-.-), encoded by Propionibacterium_acnes_6609.CDS.1846.
- H2O [cytoplasma] + ATP [cytoplasma] + Mg [extracellular] -> ADP [cytoplasma] + Phosphate [cytoplasma] + H+ [cytoplasma] + Mg [cytoplasma]. magnesium transport via ABC system (EC 3.6.3.2, 7.2.2.m), encoded by UNIVERSAL.
- Zn2+ [cytoplasma] + H+ [extracellular] + K+ [extracellular] <-> Zn2+ [extracellular] + H+ [cytoplasma] + K+ [cytoplasma]. ZN2t4, encoded by Propionibacterium_acnes_6609.CDS.1314.
- H2O [cytoplasma] + ATP [cytoplasma] + Zn2+ [extracellular] -> ADP [cytoplasma] + Phosphate [cytoplasma] + Zn2+ [cytoplasma] + H+ [cytoplasma]. Zinc-ABC transport (EC 3.A.1.15.-, 7.2.2.s), encoded by (Propionibacterium_acnes_6609.CDS.659 or Propionibacterium_acnes_6609.CDS.1620 or Propionibacterium_acnes_6609.CDS.663) and (Propionibacterium_acnes_6609.CDS.664 or Propionibacterium_acnes_6609.CDS.1618) and Propionibacterium_acnes_6609.CDS.662.
- H2O [cytoplasma] + ATP [cytoplasma] + Cu2+ [extracellular] -> ADP [cytoplasma] + Phosphate [cytoplasma] + Cu2+ [cytoplasma] + H+ [cytoplasma]. Copper transport via ABC system, encoded by Propionibacterium_acnes_6609.CDS.2398 or Propionibacterium_acnes_6609.CDS.747.
- H2O [cytoplasma] + ATP [cytoplasma] + Cu2+ [cytoplasma] -> ADP [cytoplasma] + Phosphate [cytoplasma] + Cu2+ [extracellular] + H+ [cytoplasma]. Copper export via ATPase (EC 3.6.3.-, 3.6.3.4, 3.A.3.-.-), encoded by Propionibacterium_acnes_6609.CDS.2398 or Propionibacterium_acnes_6609.CDS.747.

Subsystem: Exchange